KBase model GCF_000021045.1: Nitrogen metabolism
Organism: Azotobacter vinelandii DJ
6 reactions and 18 genes.
The model file names no subsystems; reactions are grouped by the subsystem or pathway that their identifiers have in BiGG, VMH, KEGG or MetaCyc, so a group may be only a fragment of its pathway.

reaction | equation | compartment | EC | gene rule | PMID
ammonium-hydroxide:NADP+ oxidoreductase | 3 NADH + 5 H+ + Nitrite -> 2 H2O + 3 NAD + NH3 | cytosol | 1.6.6.-, 1.7.1.15, 1.7.1.4 | AVIN_RS02115 or (AVIN_RS10665 and AVIN_RS10660 and AVIN_RS10655) | -
carbonate hydro-lyase (carbon-dioxide-forming) | H+ + H2CO3 <-> H2O + CO2 | cytosol | 4.2.1.1 | AVIN_RS00550 | -
nitric oxide, NAD(P)H2:oxygen oxidoreductase | NADH + 2 O2 + 2 NO <-> NAD + H+ + 2 Nitrate | cytosol | 1.14.12.17 | AVIN_RS23375 | -
nitric oxide, NADPH2:oxygen oxidoreductase | NADPH + 2 O2 + 2 NO <-> NADP + H+ + 2 Nitrate | cytosol | 1.14.12.17 | AVIN_RS23375 | -
reduced ferredoxin:dinitrogen oxidoreductase (ATP-hydrolysing) | 16 H2O + 16 ATP + N2 + 8 Reducedferredoxin <-> 16 ADP + 16 Phosphate + 2 NH3 + 6 H+ + 8 Oxidizedferredoxin + H2 | cytosol | 1.18.6.1 | AVIN_RS01285 or AVIN_RS01290 or AVIN_RS22405 or AVIN_RS22415 or (AVIN_RS00700 and AVIN_RS18180) or AVIN_RS00705 or (AVIN_RS01300 and AVIN_RS00695) or AVIN_RS22410 or AVIN_RS22400 or AVIN_RS01280 | -
Nitrite reductase (NAD(P)H) | 3 NADPH + 5 H+ + Nitrite -> 2 H2O + 3 NADP + NH3 | cytosol | 1.7.1.4 | AVIN_RS10665 or AVIN_RS02115 or AVIN_RS10660 | -